One subsystem of Prokaryote_Universal (emmamglass/reconstructor), a genome-scale metabolic model of an organism or community that the file does not name: 6 reactions.
The model file names no subsystems; reactions are grouped by the subsystem or pathway that their identifiers have in BiGG, VMH, KEGG or MetaCyc, so a group may be only a fragment of its pathway.

1. rxn43431_c
   2 O2 + 2 Red-NADPH-Hemoprotein-Reductases + roquefortine C <=> 3 H2O + 2 H+ + 2 Flavin + glandicoline A  (cytosol)

2. rxn44088_c
   O2 + Red-NADPH-Hemoprotein-Reductases + roquefortine L <=> H2O + H+ + Flavin + glandicoline B  (cytosol)

3. rxn44657_c
   O2 + Red-NADPH-Hemoprotein-Reductases + roquefortine C <=> H2O + H+ + Flavin + N1-hydroxy-roquefortine C  (cytosol)

4. rxn46424_c
   O2 + Red-NADPH-Hemoprotein-Reductases + glandicoline A <=> H2O + H+ + Flavin + glandicoline B  (cytosol)

5. rxn47397_c
   O2 + Red-NADPH-Hemoprotein-Reductases + N1-hydroxy-roquefortine C <=> 2 H2O + H+ + Flavin + roquefortine L  (cytosol)

6. rxn47693_c
   S-Adenosyl-L-methionine + glandicoline B <=> S-Adenosyl-homocysteine + H+ + meleagrin  (cytosol)

Subsystem: meleagrin biosynthesis